KEGG-1 (Salb-GEM): Metabolism of xenobiotics by cytochrome P450
Organism: Streptomyces albus J1074
18 reactions and 9 genes.

reaction | equation | compartment | EC | gene rule | PMID
R07013: (1R,2S)-naphthalene 1,2-oxide hydrolase | H2O + (1R,2S)-Naphthalene 1,2-oxide -> 1,2-Dihydronaphthalene-1,2-diol | system | 3.3.2.9 | WP_003951240.1 | -
R07014: (1S,2R)-naphthalene 1,2-oxide hydrolase | H2O + (1S,2R)-Naphthalene 1,2-oxide -> 1,2-Dihydronaphthalene-1,2-diol | system | 3.3.2.9 | WP_003951240.1 | -
R07027: 1-nitronaphthalene-5,6-oxide hydrolase | H2O + 1-Nitronaphthalene-5,6-oxide -> 1-Nitro-5,6-dihydroxy-dihydronaphthalene | system | 3.3.2.9 | WP_003951240.1 | -
R07071: bromobenzene-3,4-oxide hydrolase | H2O + Bromobenzene-3,4-oxide -> Bromobenzene-3,4-dihydrodiol | system | 3.3.2.9 | WP_003951240.1 | -
R07072: bromobenzene-2,3-oxide hydrolase | H2O + Bromobenzene-2,3-oxide -> Bromobenzene-2,3-dihydrodiol | system | 3.3.2.9 | WP_003951240.1 | -
R07082: benzo[a]pyrene-7,8-oxide hydrolase | H2O + Benzo[a]pyrene-7,8-oxide -> Benzo[a]pyrene-7,8-diol | system | 3.3.2.9 | WP_003951240.1 | -
R07105: trichloroethanol:NAD+ oxidoreductase | NADH + H+ + Chloral hydrate -> H2O + NAD+ + Trichloroethanol | system | 1.1.1.1 | WP_003947267.1 or WP_015508313.1 or WP_015507862.1 or WP_003946788.1 or WP_003949273.1 or WP_015507807.1 or WP_003951372.1 or WP_008405136.1 | -
R09410: epoxide hydrolase | H2O + Aflatoxin B1-exo-8,9-epoxide -> Aflatoxin B1 diol | system | 3.3.2.9 | WP_003951240.1 | -
R09417: microsomal epoxide hydrolase | H2O + 1a,11b-Dihydro-4,9-dimethylbenz[a]anthra[3,4-b]oxirene -> trans-3,4-Dihydro-3,4-dihydroxy-7,12-dimethylbenz[a]anthracene | system | 3.3.2.9 | WP_003951240.1 | -
R09443: microsomal epoxide hydrolase | H2O + 7,12-Dimethylbenz[a]anthracene 5,6-oxide -> trans-5,6-Dihydro-5,6-dihydroxy-7,12-dimethylbenz[a]anthracene | system | 3.3.2.9 | WP_003951240.1 | -
R07009: rxn04816 | (1R,2S)-Naphthalene 1,2-oxide -> 1-Naphthol | system | - | - | -
R07010: rxn04817 | (1S,2R)-Naphthalene 1,2-oxide -> 1-Naphthol | system | - | - | -
R07011: rxn04818 | (1R,2S)-Naphthalene 1,2-oxide -> 2-Naphthol | system | - | - | -
R07012: rxn04819 | (1S,2R)-Naphthalene 1,2-oxide -> 2-Naphthol | system | - | - | -
R09431 | 4-[(Hydroxymethyl)nitrosoamino]-1-(3-pyridinyl)-1-butanone -> Formaldehyde + 4-(Nitrosoamino)-1-(3-pyridinyl)-1-butanone | system | - | - | -
R09432 | alpha-[3-[(Hydroxymethyl)nitrosoamino]propyl]-3-pyridinemethanol -> Formaldehyde + alpha-[3-(Nitrosoamino)propyl]-3-pyridinemethanol | system | - | - | -
R09433 | 4-Hydroxy-4-(methylnitrosoamino)-1-(3-pyridinyl)-1-butanone -> 4-Oxo-1-(3-pyridyl)-1-butanone + N-Nitrosomethanamine | system | - | - | -
R09434 | 1-(Methylnitrosoamino)-4-(3-pyridinyl)-1,4-butanediol -> N-Nitrosomethanamine + 5-(3-Pyridyl)-2-hydroxytetrahydrofuran | system | - | - | -